# Cardiolipin Biosynthesis CL(16:0/16:1(9Z)/18:2(9Z,11Z)/16:0) (SMP0664185)

Organism: Rattus norvegicus
Category: Metabolite Pathway / Metabolic
Propagated by homology from SMP0223671

## Description
Cardiolipin (CL) is an important component of the inner mitochondrial membrane where it constitutes about 20% of the total lipid composition. It is essential for the optimal function of numerous enzymes that are involved in mitochondrial energy metabolism (Wikipedia). Cardiolipin biosynthesis occurs mainly in the mitochondria, but there also exists an alternative synthesis route for CDP-diacylglycerol that takes place in the endoplasmic reticulum. This second route may supplement this pathway. All membrane-localized enzymes are coloured dark green in the image. First, dihydroxyacetone phosphate (or glycerone phosphate) from glycolysis is used by the cytosolic enzyme glycerol-3-phosphate dehydrogenase [NAD(+)] to synthesize sn-glycerol 3-phosphate. Second, the mitochondrial outer membrane enzyme glycerol-3-phosphate acyltransferase esterifies an acyl-group to the sn-1 position of sn-glycerol 3-phosphate to form 1-acyl-sn-glycerol 3-phosphate (lysophosphatidic acid or LPA). Third, the enzyme 1-acyl-sn-glycerol-3-phosphate acyltransferase converts LPA into phosphatidic acid (PA or 1,2-diacyl-sn-glycerol 3-phosphate) by esterifying an acyl-group to the sn-2 position of the glycerol backbone. PA is then transferred to the inner mitochondrial membrane to continue cardiolipin synthesis. Fourth, magnesium-dependent phosphatidate cytidylyltransferase catalyzes the conversion of PA into CDP-diacylglycerol. Fifth, CDP-diacylglycerol--glycerol-3-phosphate 3-phosphatidyltransferase synthesizes phosphatidylglycerophosphate (PGP). Sixth, phosphatidylglycerophosphatase and protein-tyrosine phosphatase dephosphorylates PGP to form phosphatidylglycerol (PG). Last, cardiolipin synthase catalyzes the synthesis of cardiolipin by transferring a phosphatidyl group from a second CDP-diacylglycerol to PG. It requires a divalent metal cation cofactor.

## References
PMID 15057822, PMID 22673903, PMID 15489334, PMID 15632090